# Fatty acid metabolism - Akanthomyces muscarius
KEGG pathway amus01212
Organism: Akanthomyces muscarius (Eukaryotes > Fungi > Ascomycetes > Sordariomycetes)
Derived from the reference map by orthology, which does not show that the pathway is active here.
Class: Pathway map

[Fatty acid biosynthesis, elongation (module M00083, complete in this genome)]
1) Acetyl-[acyl-carrier protein] + Malonyl-[acyl-carrier protein] => Acetoacetyl-[acp]. Acetyl-[acyl-carrier protein] + Malonyl-[acyl-carrier protein] <=> Acetoacetyl-[acp] + CO2 + Acyl-carrier protein (R04355, EC 2.3.1.179, 2.3.1.86). Catalysed by fatty acid synthase subunit alpha, fungi type: LMH87_006936; 3-oxoacyl-[acyl-carrier-protein] synthase II: LMH87_003567.
2) Acetoacetyl-[acp] => (3R)-3-Hydroxybutanoyl-[acyl-carrier protein]. (3R)-3-Hydroxybutanoyl-[acyl-carrier protein] + NADP+ <=> Acetoacetyl-[acp] + NADPH + H+ (R04533, EC 1.1.1.100, 2.3.1.86, 1.1.1.-). Catalysed by 3-oxoacyl-[acyl-carrier protein] reductase: LMH87_001153, LMH87_003394, LMH87_004478; fatty acid synthase subunit alpha, fungi type: LMH87_006936; carbonyl reductase 4 / 3-oxoacyl-[acyl-carrier protein] reductase beta subunit: LMH87_000459.
3) (3R)-3-Hydroxybutanoyl-[acyl-carrier protein] => But-2-enoyl-[acyl-carrier protein]. (3R)-3-Hydroxybutanoyl-[acyl-carrier protein] <=> But-2-enoyl-[acyl-carrier protein] + H2O (R04428, EC 2.3.1.86). Catalysed by fatty acid synthase subunit beta, fungi type: LMH87_006937.
4) But-2-enoyl-[acyl-carrier protein] => Butyryl-[acp]. Butyryl-[acp] + NADP+ <=> But-2-enoyl-[acyl-carrier protein] + NADPH + H+ (R04430, EC 2.3.1.86, 1.3.1.-). Catalysed by fatty acid synthase subunit beta, fungi type: LMH87_006937; mitochondrial enoyl-[acyl-carrier protein] reductase / trans-2-enoyl-CoA reductase: LMH87_002240.
5) Butyryl-[acp] + Malonyl-[acyl-carrier protein] => 3-Oxohexanoyl-[acp]. Butyryl-[acp] + Malonyl-[acyl-carrier protein] <=> 3-Oxohexanoyl-[acp] + CO2 + Acyl-carrier protein (R04952, EC 2.3.1.179, 2.3.1.86). Catalysed by fatty acid synthase subunit alpha, fungi type: LMH87_006936; 3-oxoacyl-[acyl-carrier-protein] synthase II: LMH87_003567.
6) 3-Oxohexanoyl-[acp] => (3R)-3-Hydroxyhexanoyl-[acyl-carrier protein]. (3R)-3-Hydroxyhexanoyl-[acyl-carrier protein] + NADP+ <=> 3-Oxohexanoyl-[acp] + NADPH + H+ (R04953, EC 1.1.1.100, 2.3.1.86, 1.1.1.-). Catalysed by 3-oxoacyl-[acyl-carrier protein] reductase: LMH87_001153, LMH87_003394, LMH87_004478; fatty acid synthase subunit alpha, fungi type: LMH87_006936; carbonyl reductase 4 / 3-oxoacyl-[acyl-carrier protein] reductase beta subunit: LMH87_000459.
7) (3R)-3-Hydroxyhexanoyl-[acyl-carrier protein] => trans-Hex-2-enoyl-[acp]. (3R)-3-Hydroxyhexanoyl-[acyl-carrier protein] <=> trans-Hex-2-enoyl-[acp] + H2O (R04954, EC 2.3.1.86). Catalysed by fatty acid synthase subunit beta, fungi type: LMH87_006937.
8) trans-Hex-2-enoyl-[acp] => Hexanoyl-[acp]. Hexanoyl-[acp] + NADP+ <=> trans-Hex-2-enoyl-[acp] + NADPH + H+ (R04956, EC 2.3.1.86, 1.3.1.-). Catalysed by fatty acid synthase subunit beta, fungi type: LMH87_006937; mitochondrial enoyl-[acyl-carrier protein] reductase / trans-2-enoyl-CoA reductase: LMH87_002240.
9) Hexanoyl-[acp] + Malonyl-[acyl-carrier protein] => 3-Oxooctanoyl-[acp]. Hexanoyl-[acp] + Malonyl-[acyl-carrier protein] <=> 3-Oxooctanoyl-[acp] + CO2 + Acyl-carrier protein (R04957, EC 2.3.1.179, 2.3.1.86). Catalysed by fatty acid synthase subunit alpha, fungi type: LMH87_006936; 3-oxoacyl-[acyl-carrier-protein] synthase II: LMH87_003567.
10) 3-Oxooctanoyl-[acp] => (3R)-3-Hydroxyoctanoyl-[acyl-carrier protein]. (3R)-3-Hydroxyoctanoyl-[acyl-carrier protein] + NADP+ <=> 3-Oxooctanoyl-[acp] + NADPH + H+ (R04536, EC 1.1.1.100, 2.3.1.86, 1.1.1.-). Catalysed by 3-oxoacyl-[acyl-carrier protein] reductase: LMH87_001153, LMH87_003394, LMH87_004478; fatty acid synthase subunit alpha, fungi type: LMH87_006936; carbonyl reductase 4 / 3-oxoacyl-[acyl-carrier protein] reductase beta subunit: LMH87_000459.
11) (3R)-3-Hydroxyoctanoyl-[acyl-carrier protein] => trans-Oct-2-enoyl-[acp]. (3R)-3-Hydroxyoctanoyl-[acyl-carrier protein] <=> trans-Oct-2-enoyl-[acp] + H2O (R04537, EC 2.3.1.86). Catalysed by fatty acid synthase subunit beta, fungi type: LMH87_006937.
12) trans-Oct-2-enoyl-[acp] => Octanoyl-[acp]. Octanoyl-[acp] + NADP+ <=> trans-Oct-2-enoyl-[acp] + NADPH + H+ (R04959, EC 2.3.1.86, 1.3.1.-). Catalysed by fatty acid synthase subunit beta, fungi type: LMH87_006937; mitochondrial enoyl-[acyl-carrier protein] reductase / trans-2-enoyl-CoA reductase: LMH87_002240.
13) Octanoyl-[acp] + Malonyl-[acyl-carrier protein] => 3-Oxodecanoyl-[acp]. Octanoyl-[acp] + Malonyl-[acyl-carrier protein] <=> 3-Oxodecanoyl-[acp] + CO2 + Acyl-carrier protein (R04960, EC 2.3.1.179, 2.3.1.86). Catalysed by fatty acid synthase subunit alpha, fungi type: LMH87_006936; 3-oxoacyl-[acyl-carrier-protein] synthase II: LMH87_003567.
14) 3-Oxodecanoyl-[acp] => (3R)-3-Hydroxydecanoyl-[acyl-carrier protein]. (3R)-3-Hydroxydecanoyl-[acyl-carrier protein] + NADP+ <=> 3-Oxodecanoyl-[acp] + NADPH (R04534, EC 1.1.1.100, 2.3.1.86, 1.1.1.-). Catalysed by 3-oxoacyl-[acyl-carrier protein] reductase: LMH87_001153, LMH87_003394, LMH87_004478; fatty acid synthase subunit alpha, fungi type: LMH87_006936; carbonyl reductase 4 / 3-oxoacyl-[acyl-carrier protein] reductase beta subunit: LMH87_000459.
15) (3R)-3-Hydroxydecanoyl-[acyl-carrier protein] => trans-Dec-2-enoyl-[acp]. (3R)-3-Hydroxydecanoyl-[acyl-carrier protein] <=> trans-Dec-2-enoyl-[acp] + H2O (R04535, EC 2.3.1.86). Catalysed by fatty acid synthase subunit beta, fungi type: LMH87_006937.
16) trans-Dec-2-enoyl-[acp] => Decanoyl-[acp]. Decanoyl-[acp] + NADP+ <=> trans-Dec-2-enoyl-[acp] + NADPH + H+ (R04962, EC 2.3.1.86, 1.3.1.-). Catalysed by fatty acid synthase subunit beta, fungi type: LMH87_006937; mitochondrial enoyl-[acyl-carrier protein] reductase / trans-2-enoyl-CoA reductase: LMH87_002240.
17) Decanoyl-[acp] + Malonyl-[acyl-carrier protein] => 3-Oxododecanoyl-[acp]. Decanoyl-[acp] + Malonyl-[acyl-carrier protein] <=> 3-Oxododecanoyl-[acp] + CO2 + Acyl-carrier protein (R04963, EC 2.3.1.179, 2.3.1.86). Catalysed by fatty acid synthase subunit alpha, fungi type: LMH87_006936; 3-oxoacyl-[acyl-carrier-protein] synthase II: LMH87_003567.
18) 3-Oxododecanoyl-[acp] => (3R)-3-Hydroxydodecanoyl-[acyl-carrier protein]. (3R)-3-Hydroxydodecanoyl-[acyl-carrier protein] + NADP+ <=> 3-Oxododecanoyl-[acp] + NADPH + H+ (R04964, EC 1.1.1.100, 2.3.1.86, 1.1.1.-). Catalysed by 3-oxoacyl-[acyl-carrier protein] reductase: LMH87_001153, LMH87_003394, LMH87_004478; fatty acid synthase subunit alpha, fungi type: LMH87_006936; carbonyl reductase 4 / 3-oxoacyl-[acyl-carrier protein] reductase beta subunit: LMH87_000459.
19) (3R)-3-Hydroxydodecanoyl-[acyl-carrier protein] => trans-Dodec-2-enoyl-[acp]. (3R)-3-Hydroxydodecanoyl-[acyl-carrier protein] <=> trans-Dodec-2-enoyl-[acp] + H2O (R04965, EC 2.3.1.86). Catalysed by fatty acid synthase subunit beta, fungi type: LMH87_006937.
20) trans-Dodec-2-enoyl-[acp] => Dodecanoyl-[acyl-carrier protein]. Dodecanoyl-[acyl-carrier protein] + NADP+ <=> trans-Dodec-2-enoyl-[acp] + NADPH + H+ (R04725, EC 2.3.1.86, 1.3.1.-). Catalysed by fatty acid synthase subunit beta, fungi type: LMH87_006937; mitochondrial enoyl-[acyl-carrier protein] reductase / trans-2-enoyl-CoA reductase: LMH87_002240.
21) Dodecanoyl-[acyl-carrier protein] + Malonyl-[acyl-carrier protein] => 3-Oxotetradecanoyl-[acp]. Dodecanoyl-[acyl-carrier protein] + Malonyl-[acyl-carrier protein] <=> 3-Oxotetradecanoyl-[acp] + CO2 + Acyl-carrier protein (R04726, EC 2.3.1.179, 2.3.1.86). Catalysed by fatty acid synthase subunit alpha, fungi type: LMH87_006936; 3-oxoacyl-[acyl-carrier-protein] synthase II: LMH87_003567.
22) 3-Oxotetradecanoyl-[acp] => (3R)-3-Hydroxytetradecanoyl-[acyl-carrier protein]. (3R)-3-Hydroxytetradecanoyl-[acyl-carrier protein] + NADP+ <=> 3-Oxotetradecanoyl-[acp] + NADPH + H+ (R04566, EC 1.1.1.100, 2.3.1.86, 1.1.1.-). Catalysed by 3-oxoacyl-[acyl-carrier protein] reductase: LMH87_001153, LMH87_003394, LMH87_004478; fatty acid synthase subunit alpha, fungi type: LMH87_006936; carbonyl reductase 4 / 3-oxoacyl-[acyl-carrier protein] reductase beta subunit: LMH87_000459.
23) (3R)-3-Hydroxytetradecanoyl-[acyl-carrier protein] => trans-Tetradec-2-enoyl-[acp]. (3R)-3-Hydroxytetradecanoyl-[acyl-carrier protein] <=> trans-Tetradec-2-enoyl-[acp] + H2O (R04568, EC 2.3.1.86). Catalysed by fatty acid synthase subunit beta, fungi type: LMH87_006937.
24) trans-Tetradec-2-enoyl-[acp] => Tetradecanoyl-[acp]. Tetradecanoyl-[acp] + NADP+ <=> trans-Tetradec-2-enoyl-[acp] + NADPH + H+ (R04967, EC 2.3.1.86, 1.3.1.-). Catalysed by fatty acid synthase subunit beta, fungi type: LMH87_006937; mitochondrial enoyl-[acyl-carrier protein] reductase / trans-2-enoyl-CoA reductase: LMH87_002240.
25) Tetradecanoyl-[acp] + Malonyl-[acyl-carrier protein] => 3-Oxohexadecanoyl-[acp]. Tetradecanoyl-[acp] + Malonyl-[acyl-carrier protein] <=> 3-Oxohexadecanoyl-[acp] + CO2 + Acyl-carrier protein (R04968, EC 2.3.1.179, 2.3.1.86). Catalysed by fatty acid synthase subunit alpha, fungi type: LMH87_006936; 3-oxoacyl-[acyl-carrier-protein] synthase II: LMH87_003567.
26) 3-Oxohexadecanoyl-[acp] => (3R)-3-Hydroxypalmitoyl-[acyl-carrier protein]. (3R)-3-Hydroxypalmitoyl-[acyl-carrier protein] + NADP+ <=> 3-Oxohexadecanoyl-[acp] + NADPH + H+ (R04543, EC 1.1.1.100, 2.3.1.86, 1.1.1.-). Catalysed by 3-oxoacyl-[acyl-carrier protein] reductase: LMH87_001153, LMH87_003394, LMH87_004478; fatty acid synthase subunit alpha, fungi type: LMH87_006936; carbonyl reductase 4 / 3-oxoacyl-[acyl-carrier protein] reductase beta subunit: LMH87_000459.
27) (3R)-3-Hydroxypalmitoyl-[acyl-carrier protein] => trans-Hexadec-2-enoyl-[acp]. (3R)-3-Hydroxypalmitoyl-[acyl-carrier protein] <=> trans-Hexadec-2-enoyl-[acp] + H2O (R04544, EC 2.3.1.86). Catalysed by fatty acid synthase subunit beta, fungi type: LMH87_006937.
28) trans-Hexadec-2-enoyl-[acp] => Hexadecanoyl-[acp]. Hexadecanoyl-[acp] + NADP+ <=> trans-Hexadec-2-enoyl-[acp] + NADPH + H+ (R04970, EC 2.3.1.86, 1.3.1.-). Catalysed by fatty acid synthase subunit beta, fungi type: LMH87_006937; mitochondrial enoyl-[acyl-carrier protein] reductase / trans-2-enoyl-CoA reductase: LMH87_002240.

[beta-Oxidation (module M00087, complete in this genome)]
1) Palmitoyl-CoA => trans-Hexadec-2-enoyl-CoA. Palmitoyl-CoA + FAD <=> trans-Hexadec-2-enoyl-CoA + FADH2 (R01279, EC 1.3.3.6, 1.3.8.7). Catalysed by acyl-CoA oxidase: LMH87_001135; acyl-CoA dehydrogenase: LMH87_002699, LMH87_011150.
2) trans-Hexadec-2-enoyl-CoA <=> (S)-3-Hydroxyhexadecanoyl-CoA. (S)-3-Hydroxyhexadecanoyl-CoA <=> trans-Hexadec-2-enoyl-CoA + H2O (R04738, EC 4.2.1.17). Catalysed by enoyl-CoA hydratase: LMH87_003437, LMH87_004149.
3) (S)-3-Hydroxyhexadecanoyl-CoA <=> 3-Oxopalmitoyl-CoA. (S)-3-Hydroxyhexadecanoyl-CoA + NAD+ <=> 3-Oxopalmitoyl-CoA + NADH + H+ (R04737, EC 1.1.1.35). Catalysed by 3-hydroxyacyl-CoA dehydrogenase: LMH87_001851.
4) 3-Oxopalmitoyl-CoA <=> Tetradecanoyl-CoA + Acetyl-CoA. Tetradecanoyl-CoA + Acetyl-CoA <=> CoA + 3-Oxopalmitoyl-CoA (R03991, EC 2.3.1.16). Catalysed by acetyl-CoA acyltransferase 1: LMH87_003465, LMH87_011300.
5) Tetradecanoyl-CoA => trans-Tetradec-2-enoyl-CoA. Tetradecanoyl-CoA + FAD <=> trans-Tetradec-2-enoyl-CoA + FADH2 (R03990, EC 1.3.3.6, 1.3.8.7). Catalysed by acyl-CoA oxidase: LMH87_001135; acyl-CoA dehydrogenase: LMH87_002699, LMH87_011150.
6) trans-Tetradec-2-enoyl-CoA <=> (S)-3-Hydroxytetradecanoyl-CoA. (S)-3-Hydroxytetradecanoyl-CoA <=> trans-Tetradec-2-enoyl-CoA + H2O (R04740, EC 4.2.1.17). Catalysed by enoyl-CoA hydratase: LMH87_003437, LMH87_004149.
7) (S)-3-Hydroxytetradecanoyl-CoA <=> 3-Oxotetradecanoyl-CoA. (S)-3-Hydroxytetradecanoyl-CoA + NAD+ <=> 3-Oxotetradecanoyl-CoA + NADH (R04739, EC 1.1.1.35). Catalysed by 3-hydroxyacyl-CoA dehydrogenase: LMH87_001851.
8) 3-Oxotetradecanoyl-CoA <=> Lauroyl-CoA + Acetyl-CoA. Lauroyl-CoA + Acetyl-CoA <=> CoA + 3-Oxotetradecanoyl-CoA (R03858, EC 2.3.1.16). Catalysed by acetyl-CoA acyltransferase 1: LMH87_003465, LMH87_011300.
9) Lauroyl-CoA => 2-trans-Dodecenoyl-CoA. Lauroyl-CoA + FAD <=> 2-trans-Dodecenoyl-CoA + FADH2 (R03857, EC 1.3.3.6, 1.3.8.7). Catalysed by acyl-CoA oxidase: LMH87_001135; acyl-CoA dehydrogenase: LMH87_002699, LMH87_011150.
10) 2-trans-Dodecenoyl-CoA <=> (S)-3-Hydroxydodecanoyl-CoA. (S)-3-Hydroxydodecanoyl-CoA <=> 2-trans-Dodecenoyl-CoA + H2O (R04170, EC 4.2.1.17). Catalysed by enoyl-CoA hydratase: LMH87_003437, LMH87_004149.
11) (S)-3-Hydroxydodecanoyl-CoA <=> 3-Oxododecanoyl-CoA. (S)-3-Hydroxydodecanoyl-CoA + NAD+ <=> 3-Oxododecanoyl-CoA + NADH + H+ (R04741, EC 1.1.1.35). Catalysed by 3-hydroxyacyl-CoA dehydrogenase: LMH87_001851.
12) 3-Oxododecanoyl-CoA <=> Decanoyl-CoA + Acetyl-CoA. Decanoyl-CoA + Acetyl-CoA <=> CoA + 3-Oxododecanoyl-CoA (R04742, EC 2.3.1.16). Catalysed by acetyl-CoA acyltransferase 1: LMH87_003465, LMH87_011300.
13) Decanoyl-CoA => trans-Dec-2-enoyl-CoA. Decanoyl-CoA + FAD <=> trans-Dec-2-enoyl-CoA + FADH2 (R04754, EC 1.3.3.6, 1.3.8.7). Catalysed by acyl-CoA oxidase: LMH87_001135; acyl-CoA dehydrogenase: LMH87_002699, LMH87_011150.
14) trans-Dec-2-enoyl-CoA <=> (S)-Hydroxydecanoyl-CoA. (S)-Hydroxydecanoyl-CoA <=> trans-Dec-2-enoyl-CoA + H2O (R04744, EC 4.2.1.17). Catalysed by enoyl-CoA hydratase: LMH87_003437, LMH87_004149.
15) (S)-Hydroxydecanoyl-CoA <=> 3-Oxodecanoyl-CoA. (S)-Hydroxydecanoyl-CoA + NAD+ <=> 3-Oxodecanoyl-CoA + NADH + H+ (R04743, EC 1.1.1.35). Catalysed by 3-hydroxyacyl-CoA dehydrogenase: LMH87_001851.
16) 3-Oxodecanoyl-CoA <=> Octanoyl-CoA + Acetyl-CoA. Octanoyl-CoA + Acetyl-CoA <=> CoA + 3-Oxodecanoyl-CoA (R03778, EC 2.3.1.16). Catalysed by acetyl-CoA acyltransferase 1: LMH87_003465, LMH87_011300.
17) Octanoyl-CoA => trans-Oct-2-enoyl-CoA. Octanoyl-CoA + FAD <=> trans-Oct-2-enoyl-CoA + FADH2 (R03777, EC 1.3.3.6, 1.3.8.7). Catalysed by acyl-CoA oxidase: LMH87_001135; acyl-CoA dehydrogenase: LMH87_002699, LMH87_011150.
18) trans-Oct-2-enoyl-CoA <=> (S)-3-Hydroxyoctanoyl-CoA. (S)-3-Hydroxyoctanoyl-CoA <=> trans-Oct-2-enoyl-CoA + H2O (R04746, EC 4.2.1.17). Catalysed by enoyl-CoA hydratase: LMH87_003437, LMH87_004149.
19) (S)-3-Hydroxyoctanoyl-CoA <=> 3-Oxooctanoyl-CoA. (S)-3-Hydroxyoctanoyl-CoA + NAD+ <=> 3-Oxooctanoyl-CoA + NADH + H+ (R04745, EC 1.1.1.35). Catalysed by 3-hydroxyacyl-CoA dehydrogenase: LMH87_001851.
20) 3-Oxooctanoyl-CoA <=> Hexanoyl-CoA + Acetyl-CoA. Hexanoyl-CoA + Acetyl-CoA <=> CoA + 3-Oxooctanoyl-CoA (R04747, EC 2.3.1.16). Catalysed by acetyl-CoA acyltransferase 1: LMH87_003465, LMH87_011300.
21) Hexanoyl-CoA => trans-Hex-2-enoyl-CoA. Hexanoyl-CoA + FAD <=> trans-Hex-2-enoyl-CoA + FADH2 (R04751, EC 1.3.3.6, 1.3.8.5, 1.3.8.7). Catalysed by acyl-CoA oxidase: LMH87_001135; acyl-CoA dehydrogenase: LMH87_002699, LMH87_011150; short-chain 2-methylacyl-CoA dehydrogenase: LMH87_012253.
22) trans-Hex-2-enoyl-CoA <=> (S)-Hydroxyhexanoyl-CoA. (S)-Hydroxyhexanoyl-CoA <=> trans-Hex-2-enoyl-CoA + H2O (R04749, EC 4.2.1.17). Catalysed by enoyl-CoA hydratase: LMH87_003437, LMH87_004149.
23) (S)-Hydroxyhexanoyl-CoA <=> 3-Oxohexanoyl-CoA. (S)-Hydroxyhexanoyl-CoA + NAD+ <=> 3-Oxohexanoyl-CoA + NADH + H+ (R04748, EC 1.1.1.35). Catalysed by 3-hydroxyacyl-CoA dehydrogenase: LMH87_001851.
24) 3-Oxohexanoyl-CoA <=> Butanoyl-CoA + Acetyl-CoA. Acetyl-CoA + Butanoyl-CoA <=> CoA + 3-Oxohexanoyl-CoA (R01177, EC 2.3.1.16, 2.3.1.9). Catalysed by acetyl-CoA C-acetyltransferase: LMH87_006188, LMH87_006821; acetyl-CoA acyltransferase 1: LMH87_003465, LMH87_011300.
25) Butanoyl-CoA <=> Crotonoyl-CoA. Butanoyl-CoA + FAD <=> FADH2 + Crotonoyl-CoA (R01175, EC 1.3.3.6, 1.3.8.7). Catalysed by acyl-CoA oxidase: LMH87_001135; acyl-CoA dehydrogenase: LMH87_002699, LMH87_011150; short-chain 2-methylacyl-CoA dehydrogenase: LMH87_012253.
26) Crotonoyl-CoA <=> (S)-3-Hydroxybutanoyl-CoA. (S)-3-Hydroxybutanoyl-CoA <=> Crotonoyl-CoA + H2O (R03026, EC 4.2.1.17). Catalysed by enoyl-CoA hydratase: LMH87_003437, LMH87_004149.
27) (S)-3-Hydroxybutanoyl-CoA <=> Acetoacetyl-CoA. (S)-3-Hydroxybutanoyl-CoA + NAD+ <=> Acetoacetyl-CoA + NADH + H+ (R01975, EC 1.1.1.35). Catalysed by 3-hydroxyacyl-CoA dehydrogenase: LMH87_001851.
28) Acetoacetyl-CoA <=> Acetyl-CoA. 2 Acetyl-CoA <=> CoA + Acetoacetyl-CoA (R00238, EC 2.3.1.16, 2.3.1.9). Catalysed by acetyl-CoA C-acetyltransferase: LMH87_006188, LMH87_006821; acetyl-CoA acyltransferase 1: LMH87_003465, LMH87_011300.

[Fatty acid biosynthesis, initiation (module M00082, complete in this genome)]
1) Acetyl-CoA => Malonyl-CoA. ATP + Acetyl-CoA + HCO3- <=> ADP + Orthophosphate + Malonyl-CoA (R00742, EC 6.4.1.2). Catalysed by acetyl-CoA carboxylase / biotin carboxylase 1: LMH87_008411.
2) Malonyl-CoA => Malonyl-[acyl-carrier protein]. Malonyl-CoA + Acyl-carrier protein <=> CoA + Malonyl-[acyl-carrier protein] (R01626, EC 2.3.1.39, 2.3.1.86). Catalysed by [acyl-carrier-protein] S-malonyltransferase: LMH87_004710; fatty acid synthase subunit beta, fungi type: LMH87_006937.
3) From the substrate of step 1: Acetyl-CoA => Acetyl-[acyl-carrier protein]. Acetyl-CoA + Acyl-carrier protein <=> CoA + Acetyl-[acyl-carrier protein] (R01624, EC 2.3.1.86). Catalysed by fatty acid synthase subunit beta, fungi type: LMH87_006937.
4) Acetyl-[acyl-carrier protein] + Malonyl-[acyl-carrier protein] => Acetoacetyl-[acp]. Reaction R04355 (LMH87_006936, LMH87_003567), as in step 1 of module M00083.

[Fatty acid elongation in mitochondria (module M00085, partly present)]
1) Acyl-CoA + Acetyl-CoA => 3-Oxoacyl-CoA. Reaction R00391. No gene is listed for this step.
2) 3-Oxoacyl-CoA => (3S)-3-Hydroxyacyl-CoA. (3S)-3-Hydroxyacyl-CoA + NAD+ <=> 3-Oxoacyl-CoA + NADH + H+ (R01778, EC 1.1.1.35). Catalysed by 3-hydroxyacyl-CoA dehydrogenase: LMH87_001851.
3) (3S)-3-Hydroxyacyl-CoA => trans-2,3-Dehydroacyl-CoA. (3S)-3-Hydroxyacyl-CoA <=> trans-2,3-Dehydroacyl-CoA + H2O (R02685, EC 4.2.1.17). Catalysed by enoyl-CoA hydratase: LMH87_003437, LMH87_004149.
4) trans-2,3-Dehydroacyl-CoA => Acyl-CoA. Acyl-CoA + NADP+ <=> trans-2,3-Dehydroacyl-CoA + NADPH + H+ (R07162, EC 1.3.1.38). Catalysed by mitochondrial enoyl-[acyl-carrier protein] reductase / trans-2-enoyl-CoA reductase: LMH87_002240.
5) From the substrate of step 1: Butanoyl-CoA + Acetyl-CoA <=> 3-Oxohexanoyl-CoA. Reaction R01177 (LMH87_006188, LMH87_006821, LMH87_003465, LMH87_011300), as in step 24 of module M00087.
6) 3-Oxohexanoyl-CoA <=> (S)-Hydroxyhexanoyl-CoA. Reaction R04748 (LMH87_001851), as in step 23 of module M00087.
7) (S)-Hydroxyhexanoyl-CoA <=> trans-Hex-2-enoyl-CoA. Reaction R04749 (LMH87_003437, LMH87_004149), as in step 22 of module M00087.
8) trans-Hex-2-enoyl-CoA => Hexanoyl-CoA. trans-Hex-2-enoyl-CoA + NADPH + H+ <=> Hexanoyl-CoA + NADP+ (R06985, EC 1.3.1.38). Catalysed by mitochondrial enoyl-[acyl-carrier protein] reductase / trans-2-enoyl-CoA reductase: LMH87_002240.
9) Hexanoyl-CoA + Acetyl-CoA <=> 3-Oxooctanoyl-CoA. Reaction R04747 (LMH87_003465, LMH87_011300), as in step 20 of module M00087.
10) 3-Oxooctanoyl-CoA <=> (S)-3-Hydroxyoctanoyl-CoA. Reaction R04745 (LMH87_001851), as in step 19 of module M00087.
11) (S)-3-Hydroxyoctanoyl-CoA <=> trans-Oct-2-enoyl-CoA. Reaction R04746 (LMH87_003437, LMH87_004149), as in step 18 of module M00087.
12) trans-Oct-2-enoyl-CoA => Octanoyl-CoA. Octanoyl-CoA + NADP+ <=> trans-Oct-2-enoyl-CoA + NADPH + H+ (R03776, EC 1.3.1.38). Catalysed by mitochondrial enoyl-[acyl-carrier protein] reductase / trans-2-enoyl-CoA reductase: LMH87_002240.
13) Octanoyl-CoA + Acetyl-CoA <=> 3-Oxodecanoyl-CoA. Reaction R03778 (LMH87_003465, LMH87_011300), as in step 16 of module M00087.
14) 3-Oxodecanoyl-CoA <=> (S)-Hydroxydecanoyl-CoA. Reaction R04743 (LMH87_001851), as in step 15 of module M00087.
15) (S)-Hydroxydecanoyl-CoA <=> trans-Dec-2-enoyl-CoA. Reaction R04744 (LMH87_003437, LMH87_004149), as in step 14 of module M00087.
16) trans-Dec-2-enoyl-CoA => Decanoyl-CoA. Decanoyl-CoA + NADP+ <=> trans-Dec-2-enoyl-CoA + NADPH + H+ (R04753, EC 1.3.1.38). Catalysed by mitochondrial enoyl-[acyl-carrier protein] reductase / trans-2-enoyl-CoA reductase: LMH87_002240.
17) Decanoyl-CoA + Acetyl-CoA <=> 3-Oxododecanoyl-CoA. Reaction R04742 (LMH87_003465, LMH87_011300), as in step 12 of module M00087.
18) 3-Oxododecanoyl-CoA <=> (S)-3-Hydroxydodecanoyl-CoA. Reaction R04741 (LMH87_001851), as in step 11 of module M00087.
19) (S)-3-Hydroxydodecanoyl-CoA <=> 2-trans-Dodecenoyl-CoA. Reaction R04170 (LMH87_003437, LMH87_004149), as in step 10 of module M00087.
20) 2-trans-Dodecenoyl-CoA => Lauroyl-CoA. Lauroyl-CoA + NADP+ <=> 2-trans-Dodecenoyl-CoA + NADPH + H+ (R03856, EC 1.3.1.38). Catalysed by mitochondrial enoyl-[acyl-carrier protein] reductase / trans-2-enoyl-CoA reductase: LMH87_002240.
21) Lauroyl-CoA + Acetyl-CoA <=> 3-Oxotetradecanoyl-CoA. Reaction R03858 (LMH87_003465, LMH87_011300), as in step 8 of module M00087.
22) 3-Oxotetradecanoyl-CoA <=> (S)-3-Hydroxytetradecanoyl-CoA. Reaction R04739 (LMH87_001851), as in step 7 of module M00087.
23) (S)-3-Hydroxytetradecanoyl-CoA <=> trans-Tetradec-2-enoyl-CoA. Reaction R04740 (LMH87_003437, LMH87_004149), as in step 6 of module M00087.
24) trans-Tetradec-2-enoyl-CoA => Tetradecanoyl-CoA. Tetradecanoyl-CoA + NADP+ <=> trans-Tetradec-2-enoyl-CoA + NADPH + H+ (R03989, EC 1.3.1.38). Catalysed by mitochondrial enoyl-[acyl-carrier protein] reductase / trans-2-enoyl-CoA reductase: LMH87_002240.
25) Tetradecanoyl-CoA + Acetyl-CoA <=> 3-Oxopalmitoyl-CoA. Reaction R03991 (LMH87_003465, LMH87_011300), as in step 4 of module M00087.
26) 3-Oxopalmitoyl-CoA <=> (S)-3-Hydroxyhexadecanoyl-CoA. Reaction R04737 (LMH87_001851), as in step 3 of module M00087.
27) (S)-3-Hydroxyhexadecanoyl-CoA <=> trans-Hexadec-2-enoyl-CoA. Reaction R04738 (LMH87_003437, LMH87_004149), as in step 2 of module M00087.
28) trans-Hexadec-2-enoyl-CoA => Palmitoyl-CoA. Palmitoyl-CoA + NADP+ <=> trans-Hexadec-2-enoyl-CoA + NADPH + H+ (R01278, EC 1.3.1.38). Catalysed by mitochondrial enoyl-[acyl-carrier protein] reductase / trans-2-enoyl-CoA reductase: LMH87_002240.

[beta-Oxidation, peroxisome, VLCFA (module M00861, partly present)]
1) (6Z,9Z,12Z,15Z,18Z,21Z)-Tetracosahexaenoyl-CoA => (2E,6Z,9Z,12Z,15Z,18Z,21Z)-Tetracosaheptaenoyl-CoA. (6Z,9Z,12Z,15Z,18Z,21Z)-Tetracosahexaenoyl-CoA + Oxygen <=> (2E,6Z,9Z,12Z,15Z,18Z,21Z)-Tetracosaheptaenoyl-CoA + Hydrogen peroxide (R07934, EC 1.3.3.6). Catalysed by acyl-CoA oxidase: LMH87_001135.
2) (2E,6Z,9Z,12Z,15Z,18Z,21Z)-Tetracosaheptaenoyl-CoA => (3R,6Z,9Z,12Z,15Z,18Z,21Z)-3-Hydroxytetracosahexaenoyl-CoA. Reaction R07935. No gene is listed for this step.
3) (3R,6Z,9Z,12Z,15Z,18Z,21Z)-3-Hydroxytetracosahexaenoyl-CoA => (6Z,9Z,12Z,15Z,18Z,21Z)-3-Oxotetracosahexaenoyl-CoA. Reaction R07936. No gene is listed for this step.
4) (6Z,9Z,12Z,15Z,18Z,21Z)-3-Oxotetracosahexaenoyl-CoA => (4Z,7Z,10Z,13Z,16Z,19Z)-Docosahexaenoyl-CoA. (4Z,7Z,10Z,13Z,16Z,19Z)-Docosahexaenoyl-CoA + Acetyl-CoA <=> CoA + (6Z,9Z,12Z,15Z,18Z,21Z)-3-Oxotetracosahexaenoyl-CoA (R07937, EC 2.3.1.16, 2.3.1.176). Catalysed by acetyl-CoA acyltransferase 1: LMH87_003465, LMH87_011300; sterol carrier protein 2: LMH87_008638, LMH87_009943.
5) New starting compound: (6Z,9Z,12Z,15Z,18Z)-Tetracosapentaenoyl-CoA => (2E,6Z,9Z,12Z,15Z,18Z)-Tetracosahexaenoyl-CoA. (6Z,9Z,12Z,15Z,18Z)-Tetracosapentaenoyl-CoA + Oxygen <=> (2E,6Z,9Z,12Z,15Z,18Z)-Tetracosahexaenoyl-CoA + Hydrogen peroxide (R07950, EC 1.3.3.6). Catalysed by acyl-CoA oxidase: LMH87_001135.
6) (2E,6Z,9Z,12Z,15Z,18Z)-Tetracosahexaenoyl-CoA => (3R,6Z,9Z,12Z,15Z,18Z)-3-Hydroxytetracosapentaenoyl-CoA. Reaction R07951. No gene is listed for this step.
7) (3R,6Z,9Z,12Z,15Z,18Z)-3-Hydroxytetracosapentaenoyl-CoA => (6Z,9Z,12Z,15Z,18Z)-3-Oxotetracosapentaenoyl-CoA. Reaction R07952. No gene is listed for this step.
8) (6Z,9Z,12Z,15Z,18Z)-3-Oxotetracosapentaenoyl-CoA => (4Z,7Z,10Z,13Z,16Z)-Docosapentaenoyl-CoA. (4Z,7Z,10Z,13Z,16Z)-Docosapentaenoyl-CoA + Acetyl-CoA <=> CoA + (6Z,9Z,12Z,15Z,18Z)-3-Oxotetracosapentaenoyl-CoA (R07953, EC 2.3.1.16, 2.3.1.176). Catalysed by acetyl-CoA acyltransferase 1: LMH87_003465, LMH87_011300; sterol carrier protein 2: LMH87_008638, LMH87_009943.

[Further reactions]
* Hexadecanoic acid => Palmitoyl-CoA. ATP + Hexadecanoic acid + CoA <=> AMP + Palmitoyl-CoA + Diphosphate (R01280, EC 6.2.1.3). Catalysed by long-chain-fatty-acid---CoA ligase: LMH87_008056, LMH87_009595, LMH87_010950.
* Hexadecanoyl-[acp] => 3-Oxostearoyl-[acp]. Hexadecanoyl-[acp] + Malonyl-[acyl-carrier protein] <=> 3-Oxostearoyl-[acp] + Acyl-carrier protein + CO2 (R07762, EC 2.3.1.179, 2.3.1.199). Catalysed by 3-oxoacyl-[acyl-carrier-protein] synthase II: LMH87_003567; fatty acid elongase 3: LMH87_004263.
* 3-Oxostearoyl-[acp] => (3R)-3-Hydroxyoctadecanoyl-[acyl-carrier protein]. 3-Oxostearoyl-[acp] + NADPH + H+ <=> (3R)-3-Hydroxyoctadecanoyl-[acyl-carrier protein] + NADP+ (R07763, EC 1.1.1.100). Catalysed by 3-oxoacyl-[acyl-carrier protein] reductase: LMH87_001153, LMH87_003394, LMH87_004478.
* Hexadecanoyl-[acp] => Palmitoyl-CoA. Hexadecanoyl-[acp] + CoA <=> Palmitoyl-CoA + Acyl-carrier protein (R10700, EC 2.3.1.86). Catalysed by fatty acid synthase subunit beta, fungi type: LMH87_006937.
* Palmitoyl-CoA => Hexadecanoic acid. Palmitoyl-CoA + H2O <=> CoA + Hexadecanoic acid (R01274, EC 3.1.2.22). Catalysed by palmitoyl-protein thioesterase: LMH87_001433, LMH87_010076.
* Palmitoyl-CoA => 3-Oxostearoyl-CoA. Malonyl-CoA + Palmitoyl-CoA <=> 3-Oxostearoyl-CoA + CoA + CO2 (R07758, EC 2.3.1.199). Catalysed by fatty acid elongase 3: LMH87_004263.
* 3-Oxostearoyl-CoA => 3-Hydroxyoctadecanoyl-CoA. 3-Oxostearoyl-CoA + NADPH + H+ <=> 3-Hydroxyoctadecanoyl-CoA + NADP+ (R07759, EC 1.1.1.330). Catalysed by 17beta-estradiol 17-dehydrogenase / very-long-chain 3-oxoacyl-CoA reductase: LMH87_006342, LMH87_010009.
* 3-Hydroxyoctadecanoyl-CoA => (2E)-Octadecenoyl-CoA. 3-Hydroxyoctadecanoyl-CoA <=> (2E)-Octadecenoyl-CoA + H2O (R07760, EC 4.2.1.134). Catalysed by very-long-chain (3R)-3-hydroxyacyl-CoA dehydratase: LMH87_003752.
* (2E)-Octadecenoyl-CoA => Stearoyl-CoA. (2E)-Octadecenoyl-CoA + NADPH + H+ <=> Stearoyl-CoA + NADP+ (R07761, EC 1.3.1.93). Catalysed by very-long-chain enoyl-CoA reductase: LMH87_011274.
* Links Stearoyl-CoA and Oleoyl-CoA. Stearoyl-CoA + 2 Ferrocytochrome b5 + Oxygen + 2 H+ <=> Oleoyl-CoA + 2 Ferricytochrome b5 + 2 H2O (R02222, EC 1.14.19.1). Catalysed by stearoyl-CoA desaturase (Delta-9 desaturase): LMH87_008707, LMH87_009989.
* Links Oleoyl-CoA and Linoleoyl-CoA. Oleoyl-CoA + 2 Ferrocytochrome b5 + Oxygen + 2 H+ <=> Linoleoyl-CoA + 2 Ferricytochrome b5 + 2 H2O (R11043, EC 1.14.19.6). Catalysed by omega-6 fatty acid desaturase / acyl-lipid omega-6 desaturase (Delta-12 desaturase): LMH87_010184.
* Linoleoyl-CoA => (9Z,12Z,15Z)-Octadecatrienoyl-CoA. Linoleoyl-CoA + 2 Ferrocytochrome b5 + Oxygen + 2 H+ <=> (9Z,12Z,15Z)-Octadecatrienoyl-CoA + 2 Ferricytochrome b5 + 2 H2O (R12205, EC 1.14.19.-). Catalysed by bifunctional Delta-12/omega-3 fatty acid desaturase: LMH87_000016.
* Malonate => Malonyl-CoA. ATP + Malonate + CoA <=> AMP + Diphosphate + Malonyl-CoA (R12300, EC 6.2.1.76, 6.2.1.-). Catalysed by malonyl-CoA/methylmalonyl-CoA synthetase: LMH87_006764.

[Modules complete in this genome]
* beta-Oxidation, acyl-CoA synthesis (M00086)
* Fatty acid elongation in endoplasmic reticulum (M00415)
* Fatty acid biosynthesis, initiation (M00082)
* Fatty acid biosynthesis, elongation (M00083)
* beta-Oxidation (M00087)
